GCA_051201525.1 (dienerlab/2026_strain_course): THIAZOLE-SYN-GS1
Organism: an organism or community that the file does not name
3 reactions and 4 genes.

1. 1-Deoxy-D-xylulose-5-phosphate pyruvate-lyase (carboxylating), EC 2.2.1.7
   H+ + Pyruvate + Glyceraldehyde3-phosphate => CO2 + 1-deoxy-D-xylulose5-phosphate  (cytosol)
   Genes: CP170812_1_1711

2. RXN-9787, EC 2.8.1.7
   L-Cysteine + a [ThiI sulfur-carrier protein]-L-cysteine => L-Alanine + a ThiI persulfide  (cytosol)
   Genes: CP170812_1_1192 or CP170812_1_1795 or CP170812_1_2901

3. RXN-9788, EC 2.8.1.7
   2 Reducedferredoxin + a ThiI persulfide + Adenylated-ThiS-Proteins => AMP + 2 Oxidizedferredoxin + a [ThiI sulfur-carrier protein]-L-cysteine + C-terminal Gly-NH-CH(2)-C(O)SH residue  (cytosol)
   Genes: CP170812_1_1192 or CP170812_1_1795 or CP170812_1_2901